AGORA 1.03 Corynebacterium striatum ATCC 6940: Ubiquinone and other terpenoid-quinone biosynthesis
Organism: Corynebacterium striatum ATCC 6940
18 reactions and 9 genes.

reaction | equation | compartment | EC | gene rule | PMID
S-adenosylmethione:2-demthylmenaquinole methyltransferase (menaquinone 8) | 2-Demethylmenaquinol 8 + S-Adenosyl-L-methionine → S-Adenosyl-L-homocysteine + H+ + Menaquinol 8 | cytosol | 2.1.1.163 | 525268.3.peg.451 | -
Hydroxybenzoate octaprenyltransferase | 4-hydroxybenzoate + all-trans-Octaprenyl diphosphate → 3-Octaprenyl-4-hydroxybenzoate + Diphosphate | cytosol | 2.5.1.39 | unknown gene | -
Octaprenyl-hydroxybenzoate decarboxylase | 3-Octaprenyl-4-hydroxybenzoate + H+ → 2-Octaprenylphenol + CO2 | cytosol | 4.1.1.98 | unknown gene | -
2-Octaprenylphenol hydroxylase (anaerobic) | 2-Octaprenylphenol + 2 ATP + 3 H2O + NAD+ → 2-Octaprenyl-6-hydroxyphenol + 2 ADP + 3 H+ + NADH + 2 phosphate | cytosol | - | - | -
2-octaprenyl-6-hydroxyphenol methylase | 2-Octaprenyl-6-hydroxyphenol + S-Adenosyl-L-methionine → 2-Octaprenyl-6-methoxyphenol + S-Adenosyl-L-homocysteine + H+ | cytosol | 2.1.1.222 | unknown gene | -
2-octaprenyl-6-methoxyphenol hydroxylase (anaerobic) | 2-Octaprenyl-6-methoxyphenol + 2 ATP + 3 H2O + NAD+ → 2-Octaprenyl-6-methoxy-1,4-benzoquinol + 2 ADP + 3 H+ + NADH + 2 phosphate | cytosol | - | - | -
2-Octaprenyl-6-methoxy-benzoquinol methylase | 2-Octaprenyl-6-methoxy-1,4-benzoquinol + S-Adenosyl-L-methionine → 2-Octaprenyl-3-methyl-6-methoxy- 1,4-benzoquinol + S-Adenosyl-L-homocysteine + H+ | cytosol | 2.1.1.201 | 525268.3.peg.451 | -
2-Octaprenyl-3-methyl-6-methoxy-1,4-benzoquinol hydroxylase (anaerobic) | 2-Octaprenyl-3-methyl-6-methoxy- 1,4-benzoquinol + 2 ATP + 3 H2O + NAD+ → 2-Octaprenyl-3-methyl-5-hydroxy-6-methoxy-1,4-benzoquinol + 2 ADP + 3 H+ + NADH + 2 phosphate | cytosol | - | - | -
3-Dimethylubiquinonol 3-methyltransferase | 2-Octaprenyl-3-methyl-5-hydroxy-6-methoxy-1,4-benzoquinol + S-Adenosyl-L-methionine → S-Adenosyl-L-homocysteine + H+ + Ubiquinol-8 | cytosol | 2.1.1.64 | - | -
isochorismate synthase | chorismate ⇌ Isochorismate | cytosol | 5.4.4.2 | 525268.3.peg.2191 | -
2-succinyl-5-enolpyruvyl-6-hydroxy-3-cyclohexene-1-carboxylic-acid synthase | 2-Oxoglutarate + H+ + Isochorismate → 2-Succinyl-5-enolpyruvyl-6-hydroxy-3-cyclohexene-1-carboxylate + CO2 | cytosol | - | 525268.3.peg.448 | -
2-succinyl-6-hydroxy-2,4-cyclohexadiene-1-carboxylate synthase | 2-Succinyl-5-enolpyruvyl-6-hydroxy-3-cyclohexene-1-carboxylate → 2-Succinyl-6-hydroxy-2,4-cyclohexadiene-1-carboxylate + pyruvate | cytosol | 4.2.99.20 | unknown gene | -
O-succinylbenzoate-CoA synthase | 2-Succinyl-6-hydroxy-2,4-cyclohexadiene-1-carboxylate → H2O + o-Succinylbenzoate | cytosol | 4.2.1.113 | 525268.3.peg.445 | -
o-succinylbenzoate-CoA ligase | ATP + CoA + o-Succinylbenzoate → AMP + Diphosphate + O-Succinylbenzoyl-CoA | cytosol | 6.2.1.26 | 525268.3.peg.436 | -
1,4-dihydroxy-2-naphthoyl-CoA synthase | H+ + O-Succinylbenzoyl-CoA → 1,4-Dihydroxy-2-naphthoyl-CoA + H2O | cytosol | - | 525268.3.peg.443 | -
1,4-dihydroxy-2-naphthoyl-CoA hydrolase | 1,4-Dihydroxy-2-naphthoyl-CoA + H2O → CoA + 1,4-Dihydroxy-2-naphthoate + H+ | cytosol | - | 525268.3.peg.1796 | -
1,4-dihydroxy-2-naphthoate octaprenyltransferase | 1,4-Dihydroxy-2-naphthoate + all-trans-Octaprenyl diphosphate → 2-Demethylmenaquinone 8 + CO2 + H+ + Diphosphate | cytosol | - | 525268.3.peg.434 | -
naphthoate synthase | O-Succinylbenzoyl-CoA → CoA + 1,4-Dihydroxy-2-naphthoate | cytosol | 4.1.3.36 | g.1991.peg.1245 | -